Pathway: Citrate cycle (TCA cycle) - Canis lupus dingo (dingo)
KEGG pathway clud00020
Organism: Canis lupus dingo (dingo) (Eukaryotes > Animals > Mammals > Carnivora)
Genes are placed on KEGG's reference pathway by orthology. The organism may not use every step.
Class: Metabolism > Carbohydrate metabolism

The citrate cycle (TCA cycle, Krebs cycle) is an important aerobic pathway for the final steps of the oxidation of carbohydrates and fatty acids. The cycle starts with acetyl-CoA, the activated form of acetate, derived from glycolysis and pyruvate oxidation for carbohydrates and from beta oxidation of fatty acids. The two-carbon acetyl group in acetyl-CoA is transferred to the four-carbon compound of oxaloacetate to form the six-carbon compound of citrate. In a series of reactions two carbons in citrate are oxidized to CO2 and the reaction pathway supplies NADH for use in the oxidative phosphorylation and other metabolic processes. The pathway also supplies important precursor metabolites including 2-oxoglutarate. At the end of the cycle the remaining four-carbon part is transformed back to oxaloacetate. According to the genome sequence data, many organisms seem to lack genes for the full cycle, but contain genes for specific segments.

Citrate cycle, second carbon oxidation, 2-oxoglutarate => oxaloacetate (module M00011, complete in this genome)
1) 2-Oxoglutarate + Enzyme N6-(lipoyl)lysine => [Dihydrolipoyllysine-residue succinyltransferase] S-succinyldihydrolipoyllysine. 2-Oxoglutarate + Thiamin diphosphate <=> 3-Carboxy-1-hydroxypropyl-ThPP + CO2 (R00621, EC 1.2.4.2). Catalysed by 2-oxoglutarate dehydrogenase E1 component: OGDH (112650823), OGDHL (112671990). Then: 3-Carboxy-1-hydroxypropyl-ThPP + Enzyme N6-(lipoyl)lysine <=> [Dihydrolipoyllysine-residue succinyltransferase] S-succinyldihydrolipoyllysine + Thiamin diphosphate (R03316, EC 1.2.4.2). Catalysed by 2-oxoglutarate dehydrogenase E1 component: OGDH, OGDHL. Alternatively: 2-Oxoglutarate + Enzyme N6-(lipoyl)lysine <=> [Dihydrolipoyllysine-residue succinyltransferase] S-succinyldihydrolipoyllysine + CO2 (R01700, EC 1.2.4.2). Catalysed by 2-oxoglutarate dehydrogenase E1 component: OGDH, OGDHL.
2) [Dihydrolipoyllysine-residue succinyltransferase] S-succinyldihydrolipoyllysine <=> Succinyl-CoA + Enzyme N6-(dihydrolipoyl)lysine. Succinyl-CoA + Enzyme N6-(dihydrolipoyl)lysine <=> CoA + [Dihydrolipoyllysine-residue succinyltransferase] S-succinyldihydrolipoyllysine (R02570, EC 2.3.1.61). Catalysed by 2-oxoglutarate dehydrogenase E2 component (dihydrolipoamide succinyltransferase): DLST (112656915).
3) Enzyme N6-(dihydrolipoyl)lysine <=> Enzyme N6-(lipoyl)lysine. Enzyme N6-(dihydrolipoyl)lysine + NAD+ <=> Enzyme N6-(lipoyl)lysine + NADH + H+ (R07618, EC 1.8.1.4). Catalysed by dihydrolipoyl dehydrogenase: DLD (112661300).
4) Succinyl-CoA <=> Succinate. GTP + Succinate + CoA <=> GDP + Orthophosphate + Succinyl-CoA (R00432, EC 6.2.1.4). Catalysed by succinyl-CoA synthetase alpha subunit: SUCLG1 (112664293); succinyl-CoA synthetase beta subunit: SUCLG2 (112666042), SUCLA2 (112678893). Alternatively: ITP + Succinate + CoA <=> IDP + Orthophosphate + Succinyl-CoA (R00727, EC 6.2.1.4). Catalysed by succinyl-CoA synthetase alpha subunit: SUCLG1; succinyl-CoA synthetase beta subunit: SUCLG2, SUCLA2.
5) Succinate <=> Fumarate. Quinone + Succinate <=> Hydroquinone + Fumarate (R02164, EC 1.3.5.1). Catalysed by succinate dehydrogenase (ubiquinone) flavoprotein subunit: SDHA (112662906); succinate dehydrogenase (ubiquinone) iron-sulfur subunit: SDHB (112660061), 112675119; succinate dehydrogenase (ubiquinone) cytochrome b560 subunit: SDHC (112643036); succinate dehydrogenase (ubiquinone) membrane anchor subunit: SDHD (112671340).
6) Fumarate <=> (S)-Malate. (S)-Malate <=> Fumarate + H2O (R01082, EC 4.2.1.2). Catalysed by fumarate hydratase, class II: FH (112648718).
7) (S)-Malate <=> Oxaloacetate. (S)-Malate + NAD+ <=> Oxaloacetate + NADH + H+ (R00342, EC 1.1.1.37). Catalysed by malate dehydrogenase: MDH1 (112673467); malate dehydrogenase: MDH2 (112646170), 112654398, 112655764, 112664941, 112669446.

Pyruvate oxidation, pyruvate => acetyl-CoA (module M00307, complete in this genome)
1) Pyruvate + Thiamin diphosphate => 2-(alpha-Hydroxyethyl)thiamine diphosphate. Pyruvate + Thiamin diphosphate <=> 2-(alpha-Hydroxyethyl)thiamine diphosphate + CO2 (R00014, EC 1.2.4.1). Catalysed by pyruvate dehydrogenase E1 component subunit alpha: PDHA2 (112644274), PDHA1 (112653806); pyruvate dehydrogenase E1 component subunit beta: PDHB (112665977).
2) 2-(alpha-Hydroxyethyl)thiamine diphosphate + Enzyme N6-(lipoyl)lysine <=> [Dihydrolipoyllysine-residue acetyltransferase] S-acetyldihydrolipoyllysine + Thiamin diphosphate (R03270, EC 1.2.4.1). Catalysed by pyruvate dehydrogenase E1 component subunit alpha: PDHA2, PDHA1; pyruvate dehydrogenase E1 component subunit beta: PDHB.
3) [Dihydrolipoyllysine-residue acetyltransferase] S-acetyldihydrolipoyllysine <=> Acetyl-CoA + Enzyme N6-(dihydrolipoyl)lysine. Acetyl-CoA + Enzyme N6-(dihydrolipoyl)lysine <=> CoA + [Dihydrolipoyllysine-residue acetyltransferase] S-acetyldihydrolipoyllysine (R02569, EC 2.3.1.12). Catalysed by pyruvate dehydrogenase E2 component (dihydrolipoyllysine-residue acetyltransferase): DLAT (112671336).
  Alternative to steps 1-3: Pyruvate => Acetyl-CoA. Pyruvate + CoA + NAD+ <=> Acetyl-CoA + CO2 + NADH + H+ (R00209, EC 1.2.1.104). Catalysed by pyruvate dehydrogenase E1 component subunit alpha: PDHA2, PDHA1; pyruvate dehydrogenase E1 component subunit beta: PDHB; dihydrolipoyl dehydrogenase: DLD; pyruvate dehydrogenase E2 component (dihydrolipoyllysine-residue acetyltransferase): DLAT.
4) Enzyme N6-(dihydrolipoyl)lysine <=> Enzyme N6-(lipoyl)lysine. Reaction R07618 (DLD), as in step 3 of module M00011.

Citrate cycle (TCA cycle, Krebs cycle) (module M00009, partly present)
1) Acetyl-CoA + Oxaloacetate <=> Citrate. Reaction R00351. No gene is listed for this step.
2) Citrate <=> Isocitrate. Citrate <=> cis-Aconitate + H2O (R01325, EC 4.2.1.3). Catalysed by aconitate hydratase: ACO1 (112649816), ACO2 (112667073). Then: Isocitrate <=> cis-Aconitate + H2O (R01900, EC 4.2.1.3). Catalysed by aconitate hydratase: ACO1, ACO2. Alternatively: Citrate <=> Isocitrate (R01324, EC 4.2.1.3). Catalysed by aconitate hydratase: ACO1, ACO2.
3) Isocitrate => 2-Oxoglutarate. Isocitrate + NADP+ <=> Oxalosuccinate + NADPH + H+ (R01899, EC 1.1.1.42). Catalysed by isocitrate dehydrogenase: IDH2 (112653940), IDH1 (112656384). Then: Oxalosuccinate <=> 2-Oxoglutarate + CO2 (R00268, EC 1.1.1.42). Catalysed by isocitrate dehydrogenase: IDH2, IDH1. Alternatively: Isocitrate + NADP+ <=> 2-Oxoglutarate + CO2 + NADPH + H+ (R00267, EC 1.1.1.42). Catalysed by isocitrate dehydrogenase: IDH2, IDH1. Alternatively: Isocitrate + NAD+ <=> 2-Oxoglutarate + CO2 + NADH + H+ (R00709, EC 1.1.1.41). Catalysed by isocitrate dehydrogenase (NAD+): IDH3A (112654145), 112667757, IDH3G (112668384), IDH3B (112673693).
4) 2-Oxoglutarate + Enzyme N6-(lipoyl)lysine => [Dihydrolipoyllysine-residue succinyltransferase] S-succinyldihydrolipoyllysine. Reaction R00621 (OGDH, OGDHL), as in step 1 of module M00011. Then: Reaction R03316 (OGDH, OGDHL), as in step 1 of module M00011. Alternatively: Reaction R01700 (OGDH, OGDHL), as in step 1 of module M00011.
5) [Dihydrolipoyllysine-residue succinyltransferase] S-succinyldihydrolipoyllysine <=> Succinyl-CoA + Enzyme N6-(dihydrolipoyl)lysine. Reaction R02570 (DLST), as in step 2 of module M00011.
6) Enzyme N6-(dihydrolipoyl)lysine <=> Enzyme N6-(lipoyl)lysine. Reaction R07618 (DLD), as in step 3 of module M00011.
7) Succinyl-CoA <=> Succinate. Reaction R00432 (SUCLG1, SUCLG2, SUCLA2), as in step 4 of module M00011. Alternatively: Reaction R00727 (SUCLG1, SUCLG2, SUCLA2), as in step 4 of module M00011.
8) Succinate <=> Fumarate. Reaction R02164 (SDHA, SDHB, 112675119, SDHC, SDHD), as in step 5 of module M00011.
9) Fumarate <=> (S)-Malate. Reaction R01082 (FH), as in step 6 of module M00011.
10) (S)-Malate <=> Oxaloacetate. Reaction R00342 (MDH1, MDH2, 112654398, 112655764, 112664941, 112669446), as in step 7 of module M00011.

Further reactions
  Acetyl-CoA + Oxaloacetate <=> Citrate. ATP + Citrate + CoA <=> ADP + Orthophosphate + Acetyl-CoA + Oxaloacetate (R00352, EC 2.3.3.8). Catalysed by ATP citrate (pro-S)-lyase: ACLY (112654979).
  Oxaloacetate => Phosphoenolpyruvate. GTP + Oxaloacetate <=> GDP + Phosphoenolpyruvate + CO2 (R00431, EC 4.1.1.32). Catalysed by phosphoenolpyruvate carboxykinase (GTP): PCK2 (112657245), PCK1 (112674170).
  Oxaloacetate => Phosphoenolpyruvate. ITP + Oxaloacetate <=> IDP + Phosphoenolpyruvate + CO2 (R00726, EC 4.1.1.32). Catalysed by phosphoenolpyruvate carboxykinase (GTP): PCK2, PCK1.
  Pyruvate => Oxaloacetate. ATP + Pyruvate + HCO3- <=> ADP + Orthophosphate + Oxaloacetate (R00344, EC 6.4.1.1). Catalysed by pyruvate carboxylase: PC (112659504).

Compounds on the reference map, across all species
Pyruvate; Acetyl-CoA; 2-Oxoglutarate; Oxaloacetate; Succinate; Thiamin diphosphate; Phosphoenolpyruvate; Succinyl-CoA; Fumarate; (S)-Malate; Citrate; Isocitrate; cis-Aconitate; 2-(alpha-Hydroxyethyl)thiamine diphosphate; Oxalosuccinate; 3-Carboxy-1-hydroxypropyl-ThPP; Enzyme N6-(lipoyl)lysine; Enzyme N6-(dihydrolipoyl)lysine; [Dihydrolipoyllysine-residue succinyltransferase] S-succinyldihydrolipoyllysine; [Dihydrolipoyllysine-residue acetyltransferase] S-acetyldihydrolipoyllysine

Modules complete in this genome
  Citrate cycle, second carbon oxidation, 2-oxoglutarate => oxaloacetate (M00011)
  Gluconeogenesis, oxaloacetate => fructose-6P (M00003)
  Pyruvate oxidation, pyruvate => acetyl-CoA (M00307)

Related pathways
  Glycolysis / Gluconeogenesis; Ascorbate and aldarate metabolism; Fatty acid biosynthesis; Fatty acid elongation; Fatty acid degradation; Oxidative phosphorylation; Arginine biosynthesis; Alanine, aspartate and glutamate metabolism; Valine, leucine and isoleucine degradation; Tyrosine metabolism; D-Amino acid metabolism; Glyoxylate and dicarboxylate metabolism
